Peroxisome - Limnohabitans sp. MORI2
KEGG pathway limm04146
Organism: Limnohabitans sp. MORI2 (Prokaryotes > Bacteria > Betaproteobacteria > Limnohabitans)
Derived from the reference map by orthology, which does not show that the pathway is active here.
Only part of this genome's gene assignments is listed here.
Class: Cellular Processes > Transport and catabolism

## Genes
- icd2 (LMORI2_10010): isocitrate dehydrogenase [K00031; EC 1.1.1.42]
- icd (LMORI2_11930): isocitrate dehydrogenase [K00031; EC 1.1.1.42]
- sodB (LMORI2_11910): superoxide dismutase, Fe-Mn family [K04564; EC 1.15.1.1]
